Desulfovibrio_1 (cgj-tang/MAMBO_MCMC_run): Amino sugar and nucleotide sugar metabolism
Organism: Nitratidesulfovibrio vulgaris DP4
11 reactions and 13 genes.
The model file names no subsystems; reactions are grouped by the subsystem or pathway that their identifiers have in BiGG, VMH, KEGG or MetaCyc, so a group may be only a fragment of its pathway.

1. CDPglucose 4,6-hydro-lyase, EC 4.2.1.45
   CDP-glucose => H2O + CDP-4-dehydro-6-deoxy-D-glucose  (cytosol_0)
   Genes: fig|391774.8.peg.3105

2. phosphoenolpyruvate N acetyl D mannosamine C 1 carboxyvinyltransferase phosphate hydrolysing 2 carboxy 2 oxoethyl forming, EC 2.5.1.56, 4.1.3.19
   H2O + Phosphoenolpyruvate + N-Acetyl-D-mannosamine => Phosphate + Neu5Ac  (cytosol_0)
   Genes: (fig|391774.8.peg.529) or (fig|391774.8.peg.2851)

3. CTP N acetylneuraminate cytidylyltransferase, EC 2.7.7.43
   CTP + Neu5Ac => PPi + H+ + CMP-N-acetylneuraminate  (cytosol_0)
   Genes: fig|391774.8.peg.2849

4. UDP-N-acetylmuramate:NADP+ oxidoreductase, EC 1.1.1.158, 1.3.1.98
   NADP + UDP-MurNAc <=> NADPH + H+ + UDP-N-acetylglucosamine enolpyruvate  (cytosol_0)
   Genes: fig|391774.8.peg.928

5. Phosphoenolpyruvate UDP N acetyl D glucosamine 1 carboxyvinyl transferase, EC 2.5.1.7
   UDP-N-acetylglucosamine + Phosphoenolpyruvate <=> Phosphate + UDP-N-acetylglucosamine enolpyruvate  (cytosol_0)
   Genes: fig|391774.8.peg.287

6. chitobiose N acetylglucosaminohydrolase, EC 3.2.1.52
   H2O + Chitobiose => 2 N-Acetyl-D-glucosamine  (cytosol_0)
   Genes: fig|391774.8.peg.1189

7. Acetyl-CoA:D-glucosamine-1-phosphate N-acetyltransferase, EC 2.3.1.157
   Acetyl-CoA + D-Glucosamine1-phosphate => CoA + H+ + N-Acetyl-D-glucosamine1-phosphate  (cytosol_0)
   Genes: (fig|391774.8.peg.769) and (fig|391774.8.peg.769)

8. UTP:N-acetyl-alpha-D-glucosamine-1-phosphate uridylyltransferase, EC 2.7.7.23
   UTP + N-Acetyl-D-glucosamine1-phosphate <=> PPi + UDP-N-acetylglucosamine  (cytosol_0)
   Genes: (fig|391774.8.peg.769) and (fig|391774.8.peg.769)

9. UDP-N-acetyl-D-glucosamine 4-epimerase, EC 5.1.3.2, 5.1.3.7
   UDP-N-acetylglucosamine <=> UDP-N-acetyl-D-galactosamine  (cytosol_0)
   Genes: (fig|391774.8.peg.2879) or (fig|391774.8.peg.541) or (fig|391774.8.peg.1921)

10. D-Glucosamine 1-phosphate 1,6-phosphomutase, EC 5.4.2.10
   D-Glucosamine1-phosphate <=> D-Glucosamine phosphate  (cytosol_0)
   Genes: fig|391774.8.peg.1994

11. UDP-N-acetyl-D-glucosaminuronate 4-epimerase, EC 5.1.3.-
   UDP-N-acetyl-D-glucosaminouronate <=> UDP-N-acetyl-D-galactosaminuronic acid  (cytosol_0)
   Genes: fig|391774.8.peg.197

Genes: fig|391774.8.peg.3105, fig|391774.8.peg.2849, fig|391774.8.peg.2879, fig|391774.8.peg.541, fig|391774.8.peg.1921, fig|391774.8.peg.529, fig|391774.8.peg.2851, fig|391774.8.peg.928, fig|391774.8.peg.287, fig|391774.8.peg.1189, fig|391774.8.peg.769, fig|391774.8.peg.1994, fig|391774.8.peg.197